One subsystem of Path2Models BMID000000142393, a genome-scale metabolic model of Actinoplanes sp. (strain ATCC 31044 / CBS 674.73 / SE50/110): 4 reactions and 9 genes.
The model assigns no subsystems; reactions are grouped by the KEGG pathway of their KEGG reaction, so a group may be only a fragment of its pathway. Arrows are two-way because the pipeline did not curate directions.

1. Donor:hydrogen-peroxide oxidoreductase, EC 1.11.1.21, 1.11.1.7
   4-hydroxycinnamyl alcohol <=> p-hydroxyphenyl lignin  (intracellular)
   Genes: ACPL_3148 or ACPL_8199

2. Donor:hydrogen-peroxide oxidoreductase, EC 1.11.1.21, 1.11.1.7
   coniferol <=> guaiacyl lignin  (intracellular)
   Genes: ACPL_3148 or ACPL_8199

3. Donor:hydrogen-peroxide oxidoreductase, EC 1.11.1.21, 1.11.1.7
   sinapyl alcohol <=> syringal lignin  (intracellular)
   Genes: ACPL_3148 or ACPL_8199

4. beta-D-Glucosyl-2-coumarinate glucohydrolase, EC 3.2.1.21
   H2O + cis-beta-D-glucosyl-2-hydroxycinnamate <=> cis-2-coumarate + D-glucopyranose  (intracellular)
   Genes: ACPL_1410 or ACPL_2428 or ACPL_2480 or ACPL_2940 or ACPL_5669 or ACPL_6428 or ACPL_7941

Genes: ACPL_3148, ACPL_8199, ACPL_1410, ACPL_2428, ACPL_2480, ACPL_2940, ACPL_5669, ACPL_6428, ACPL_7941

Subsystem: Phenylpropanoid biosynthesis